Olsenella_uli_DSM_7084_SEED_model (Waschina/gapseqEval): Glycerolipid metabolism
Organism: Olsenella uli DSM 7084
3 reactions and 6 genes.
The model file names no subsystems; reactions are grouped by the subsystem or pathway that their identifiers have in BiGG, VMH, KEGG or MetaCyc, so a group may be only a fragment of its pathway.

- ATP + Glycerol <=> ADP + H+ + Glycerol-3-phosphate in the cytosol_0. ATP:glycerol 3-phosphotransferase (EC 2.7.1.30), encoded by fig|633147.4.peg.515.
- NAD + Glycerol <=> NADH + H+ + D-Glyceraldehyde in the cytosol_0. Glycerol:NAD+ oxidoreductase (EC 1.1.1.-, 1.1.1.1, 1.1.1.21), encoded by fig|633147.4.peg.319 or fig|633147.4.peg.811.
- ATP + Glycerone <=> ADP + H+ + Glycerone-phosphate in the cytosol_0. ATP:glycerone phosphotransferase (EC 2.7.1.29), encoded by fig|633147.4.peg.401 or fig|633147.4.peg.400 or fig|633147.4.peg.602.

Genes: fig|633147.4.peg.515, fig|633147.4.peg.319, fig|633147.4.peg.811, fig|633147.4.peg.401, fig|633147.4.peg.400, fig|633147.4.peg.602